SRR9274673.asm1 (Gibbons-Lab/2021_microbiome_course_data): Other Amino Acid Metabolism
Organism: an organism or community that the file does not name
3 reactions and 2 genes.
The model file names no subsystems; reactions are grouped by the subsystem or pathway that their identifiers have in BiGG, VMH, KEGG or MetaCyc, so a group may be only a fragment of its pathway.

1. Amidase, EC 3.5.1.4
   Acetamide + H2O → Acetate + Ammonium  (cytosol)
   Genes: k141_85_36
   Rhea 45048, 45049; KEGG R00321; MetaNetX MNXR95815

2. Choline dehydrogenase, EC 1.1.1.1
   Choline + NAD+ → Betaine aldehyde + H+ + NADH  (cytosol)
   Genes: k141_178_29
   Rhea 33051, 33052; KEGG R08557; MetaNetX MNXR96697

3. NH4OH dissociation
   H+ + Ammonium hydroxide ⇌ H2O + Ammonium  (cytosol)
   MetaNetX MNXR101949